1174_or_mb1_mdr_rdr_dp_mb2_lib_bz_fix (JorgeAEP/JorgeEspejel_MasterThesis): Transport, ABC system
Organism: an organism or community that the file does not name
22 reactions and 38 genes.
The model file names no subsystems; reactions are grouped by the subsystem or pathway that their identifiers have in BiGG, VMH, KEGG or MetaCyc, so a group may be only a fragment of its pathway.

reaction | equation | compartment | EC | gene rule | PMID
GABA transport via ABC system  periplasm | 4-Aminobutanoate [periplasm] + ATP [cytosol] + H2O [cytosol] -> 4-Aminobutanoate [cytosol] + ADP [cytosol] + H+ [cytosol] + Phosphate [cytosol] | several | - | CMLODL_05112 | -
L Alaninylglutamate  LalaLglu  transport via ABC system  periplasm | L-alanine-L-glutamate [periplasm] + ATP [cytosol] + H2O [cytosol] -> L-alanine-L-glutamate [cytosol] + ADP [cytosol] + H+ [cytosol] + Phosphate [cytosol] | several | - | CMLODL_00617 and CMLODL_00620 and CMLODL_00621 and CMLODL_00622 | -
L Alaninylhistidine  Ala His  transport via ABC system  periplasm | L alaninylhistidine [periplasm] + ATP [cytosol] + H2O [cytosol] -> ADP [cytosol] + L alaninylhistidine [cytosol] + H+ [cytosol] + Phosphate [cytosol] | several | - | CMLODL_00617 and CMLODL_00620 and CMLODL_00621 and CMLODL_00622 | -
L Alaninylleucine  Ala Leu  transport via ABC system  periplasm | L alaninylleucine [periplasm] + ATP [cytosol] + H2O [cytosol] -> ADP [cytosol] + L alaninylleucine [cytosol] + H+ [cytosol] + Phosphate [cytosol] | several | - | CMLODL_00617 and CMLODL_00620 and CMLODL_00621 and CMLODL_00622 | -
L Alaninylthreonine  Ala thr  transport via ABC system  periplasm | L alaninylthreonine [periplasm] + ATP [cytosol] + H2O [cytosol] -> ADP [cytosol] + L alaninylthreonine [cytosol] + H+ [cytosol] + Phosphate [cytosol] | several | - | CMLODL_00617 and CMLODL_00620 and CMLODL_00621 and CMLODL_00622 | -
L Alaninyltryptophan  Ala Trp  transport via ABC system  periplasm | L alaninyltryptophan [periplasm] + ATP [cytosol] + H2O [cytosol] -> ADP [cytosol] + L alaninyltryptophan [cytosol] + H+ [cytosol] + Phosphate [cytosol] | several | - | CMLODL_00617 and CMLODL_00620 and CMLODL_00621 and CMLODL_00622 | -
Carnosine transport via ABC system  periplasm | ATP [cytosol] + L-Carnosine [periplasm] + H2O [cytosol] -> ADP [cytosol] + L-Carnosine [cytosol] + H+ [cytosol] + Phosphate [cytosol] | several | - | CMLODL_00617 and CMLODL_00620 and CMLODL_00621 and CMLODL_00622 | -
D lysine transport via ABC system  periplasm | ATP [cytosol] + H2O [cytosol] + D-Lysine [periplasm] -> ADP [cytosol] + H+ [cytosol] + D-Lysine [cytosol] + Phosphate [cytosol] | several | - | CMLODL_04571 or CMLODL_04890 or (CMLODL_02645 and CMLODL_02647 and CMLODL_02648 and CMLODL_02649) | -
D valine transport via ABC system  periplasm | ATP [cytosol] + H2O [cytosol] + D Valine [periplasm] -> ADP [cytosol] + H+ [cytosol] + Phosphate [cytosol] + D Valine [cytosol] | several | - | CMLODL_00385 and CMLODL_02551 and CMLODL_03487 and CMLODL_03991 and CMLODL_03992 | -
L ectoine transport via ABC system  periplasm | ATP [cytosol] + L Ectoine [periplasm] + H2O [cytosol] -> ADP [cytosol] + L Ectoine [cytosol] + H+ [cytosol] + Phosphate [cytosol] | several | - | CMLODL_01182 and CMLODL_01183 and CMLODL_01184 and CMLODL_01185 | -
L Glycinylglutamine  Gly Gln  transport via ABC system  periplasm | ATP [cytosol] + L glycinylglutamine [periplasm] + H2O [cytosol] -> ADP [cytosol] + L glycinylglutamine [cytosol] + H+ [cytosol] + Phosphate [cytosol] | several | - | CMLODL_00617 and CMLODL_00620 and CMLODL_00621 and CMLODL_00622 | -
L Glycinylglutamate  Gly Glu  transport via ABC system  periplasm | ATP [cytosol] + L glycinylglutamate [periplasm] + H2O [cytosol] -> ADP [cytosol] + L glycinylglutamate [cytosol] + H+ [cytosol] + Phosphate [cytosol] | several | - | CMLODL_00617 and CMLODL_00620 and CMLODL_00621 and CMLODL_00622 | -
L Glycinilglycine  Gly Gly  transport via ABC system  periplasm | ATP [cytosol] + Glycylglycine [periplasm] + H2O [cytosol] -> ADP [cytosol] + Glycylglycine [cytosol] + H+ [cytosol] + Phosphate [cytosol] | several | - | CMLODL_00617 and CMLODL_00620 and CMLODL_00621 and CMLODL_00622 | -
L Glycinylmethionine  Gly Met  transport via ABC system  periplasm | ATP [cytosol] + L Glycinylmethionine [periplasm] + H2O [cytosol] -> ADP [cytosol] + L Glycinylmethionine [cytosol] + H+ [cytosol] + Phosphate [cytosol] | several | - | CMLODL_00617 and CMLODL_00620 and CMLODL_00621 and CMLODL_00622 | -
L Glycinilphenylalanin  Gly Phe  transport via ABC system  periplasm | ATP [cytosol] + Glycylphenylalanine [periplasm] + H2O [cytosol] -> ADP [cytosol] + Glycylphenylalanine [cytosol] + H+ [cytosol] + Phosphate [cytosol] | several | - | CMLODL_00617 and CMLODL_00620 and CMLODL_00621 and CMLODL_00622 | -
L Glycinylserine  Gly Ser  transport via ABC system  periplasm | ATP [cytosol] + L glycinylserine [periplasm] + H2O [cytosol] -> ADP [cytosol] + L glycinylserine [cytosol] + H+ [cytosol] + Phosphate [cytosol] | several | - | CMLODL_00617 and CMLODL_00620 and CMLODL_00621 and CMLODL_00622 | -
L Histidinylglycine  His Gly  transport via ABC system  periplasm | ATP [cytosol] + H2O [cytosol] + L histidinylglycine [periplasm] -> ADP [cytosol] + H+ [cytosol] + L histidinylglycine [cytosol] + Phosphate [cytosol] | several | - | CMLODL_00617 and CMLODL_00620 and CMLODL_00621 and CMLODL_00622 | -
L Histidinylhistidine  His His  transport via ABC system  periplasm | ATP [cytosol] + H2O [cytosol] + L histidinylhistidine [periplasm] -> ADP [cytosol] + H+ [cytosol] + L histidinylhistidine [cytosol] + Phosphate [cytosol] | several | - | CMLODL_00617 and CMLODL_00620 and CMLODL_00621 and CMLODL_00622 | -
L leucylleucine  leuleu  transport via ABC system  periplasm | ATP [cytosol] + H2O [cytosol] + Leucylleucine [periplasm] -> ADP [cytosol] + H+ [cytosol] + Leucylleucine [cytosol] + Phosphate [cytosol] | several | - | CMLODL_00617 and CMLODL_00620 and CMLODL_00621 and CMLODL_00622 | -
Siroheme transport via ABC system  periplasm to cytosol | ATP [cytosol] + H2O [cytosol] + Siroheme [periplasm] -> ADP [cytosol] + H+ [cytosol] + Phosphate [cytosol] + Siroheme [cytosol] | several | - | CMLODL_04840 and CMLODL_05251 and CMLODL_05252 and CMLODL_05253 | -
Urea transport via ABC system (periplasm) | ATP [cytosol] + H2O [cytosol] + Urea [periplasm] -> ADP [cytosol] + H+ [cytosol] + Phosphate [cytosol] + Urea [cytosol] | several | - | (CMLODL_00405 and CMLODL_00406 and CMLODL_00407 and CMLODL_00409) or (CMLODL_03884 and CMLODL_03885 and CMLODL_03886 and CMLODL_03887 and CMLODL_03888) | -
Pentanesulfonate transport via ABC system  periplasm | ATP [cytosol] + H2O [cytosol] + Pentanesulfonate [periplasm] -> ADP [cytosol] + H+ [cytosol] + Pentanesulfonate [cytosol] + Phosphate [cytosol] | several | - | (CMLODL_04895 and CMLODL_05379) or (CMLODL_02061 and CMLODL_02067 and CMLODL_05326) | -

Genes: CMLODL_05112, CMLODL_00617, CMLODL_00620, CMLODL_00621, CMLODL_00622, CMLODL_04571, CMLODL_04890, CMLODL_02645, CMLODL_02647, CMLODL_02648, CMLODL_02649, CMLODL_00385, CMLODL_02551, CMLODL_03487, CMLODL_03991, CMLODL_03992, CMLODL_01182, CMLODL_01183, CMLODL_01184, CMLODL_01185, CMLODL_04840, CMLODL_05251, CMLODL_05252, CMLODL_05253, CMLODL_00405, CMLODL_00406, CMLODL_00407, CMLODL_00409, CMLODL_03884, CMLODL_03885, CMLODL_03886, CMLODL_03887, CMLODL_03888, CMLODL_04895, CMLODL_05379, CMLODL_02061, CMLODL_02067, CMLODL_05326